Organism: Saccharomyces cerevisiae
Category: Metabolite Pathway / Metabolic

Description:
The biosynthesis of cardiolipin (CL) begins in the endoplasmic reticulum. Glycerone phosphate interacts with an NADPH resulting in the release of NADP and glycerol 3-phosphate. Glycerol 3-phosphate reacts with glycerol-3-phosphate O-acyltransferase resulting in the release of 1-acyl-sn-glycerol 3-phosphate (lysophosphatidic acid or LysoPA). The resulting compound reacts with an acyl-CoA via lysophosphatidate acyltransferase, resulting in the release of a phosphatidic acid (PA or 1,2-diacyl-sn-glycerol 3-phosphate). Phosphatidic acid is transported to the mitochondrial outer membrane. Once in, it gets transported into the mitochondrial inner membrane. The phosphatidic acid reacts with cytidine triphosphate through a phosphatidate cytidyltransferase resulting in the release of a CDP-diacylglycerol (CDP-DG). The resulting compound reacts with a glycerol 3-phosphate through a CDP-diacylglycerol-glycerol-3-phosphate 3-phosphatidyltransferase resulting in the release of cytidine monophosphate and phosphatidylglycerophosphate (PGP). PGP reacts with phosphatidylglycerophosphatase GEP4 resulting in the release of phosphatidylglycerol (PG). PG reacts with a CDP-DG through a cardiolipin synthase resulting in the release of CL and cytidine monophosphate. Cardiolipin remodelling begins with the removal of an acyl chain to form 1-monolysocardiolipin (1-MLCL) via the lipase Cld1p. This is followed by the enzyme Taz1p transferring an acyl chain from a phospholipid (e.g. phosphatidylcholine) to reform cardiolipin.

Reactions:
1. Hydrogen Ion + Glycerone phosphate + NADPH => NADP + Glycerol 3-phosphate
2. (2E)-Hexadecenoyl-CoA + Glycerol 3-phosphate => Coenzyme A + 1-palmitoylglycerol 3-phosphate; catalyst: Glycerol-3-phosphate O-acyltransferase (GPT2, SCT1)
3. Palmityl-CoA + 1-palmitoylglycerol 3-phosphate => Coenzyme A + PA(14:1(11Z)/15:1(9Z)); catalyst: oleoyl-CoA: lysophosphatidate acyltransferase (LOA1, ALE1, TGL4, SLC1, TGL5)
4. Transport: PA(14:1(11Z)/15:1(9Z)) [Mitochondrial Outer Membrane] => PA(14:1(11Z)/15:1(9Z)) [Inner Membrane]; transporter: Ups1/Mdm35p heterodimer (UPS1, MDM35)
5. Transport: PA(14:1(11Z)/15:1(9Z)) [Endoplasmic Reticulum] => PA(14:1(11Z)/15:1(9Z)) [Mitochondrial Outer Membrane]; transporter: ERMES COMPLEX (MMM1, MDM12, MDM10, MDM34)
6. PA(14:1(11Z)/15:1(9Z)) + Cytidine triphosphate + Hydrogen Ion => CDP-DG(14:1(11Z)/15:1(9Z)) + Pyrophosphate; catalyst: Phosphatidate cytidylyltransferase (CDS1, TAM41); EC 2.7.7.41
7. CDP-DG(14:1(11Z)/15:1(9Z)) + Glycerol 3-phosphate => Cytidine monophosphate + PGP(16:0/16:0) + Hydrogen Ion; catalyst: CDP-diacylglycerol--glycerol-3-phosphate 3-phosphatidyltransferase (PGS1); EC 2.7.8.5
8. Water + PGP(16:0/16:0) => PG(16:0/16:0) + Phosphate; catalyst: Phosphatidylglycerophosphatase GEP4, mitochondrial (GEP4); EC 3.1.3.27
9. PG(16:0/16:0) + CDP-DG(18:1(11Z)/25:0) => Cytidine monophosphate + Hydrogen Ion + CL(14:1(11Z)/15:1(9Z)/18:1(11Z)/25:0); catalyst: Cardiolipin synthase (CMP-forming) (CRD1); EC 2.7.8.41
10. CL(14:1(11Z)/15:1(9Z)/18:1(11Z)/25:0) => CL(14:1(11Z)/15:1(9Z)/18:1(11Z)/25:0) (the change is not specified)
11. CL(14:1(11Z)/15:1(9Z)/18:1(11Z)/25:0) => 1-MLCL(0:0/16:0/16:0/16:0); catalyst: lipase Cldp1 (CENPK1137D_3078)
12. 1-MLCL(0:0/16:0/16:0/16:0) => 2-MLCL(16:0/16:0/16:0/0:0)
13. 2-MLCL(16:0/16:0/16:0/0:0) => 2-MLCL(16:0/16:0/16:0/0:0) (the change is not specified)
14. 2-MLCL(16:0/16:0/16:0/0:0) => CL(14:1(11Z)/15:1(9Z)/18:1(11Z)/25:0); catalyst: transacylase Taz1p (CENPK1137D_1833)

Proteins:
Glycerol-3-phosphate O-acyltransferase 2 (GPT2, P36148); Glycerol-3-phosphate O-acyltransferase 1 (SCT1, P32784); acyl-CoA:lyso-phospholipid acyltransferase (ALE1, Q08548); Probable 1-acyl-sn-glycerol-3-phosphate acyltransferase (SLC1, P33333); Lipase 4 (TGL4, P36165); Lysophosphatidic acid:oleoyl-CoA acyltransferase 1 (LOA1, Q06508); Lipase 5 (TGL5, Q12043); CDP-diacylglycerol--glycerol-3-phosphate 3-phosphatidyltransferase (PGS1, P25578); Phosphatidate cytidylyltransferase, mitochondrial (TAM41, P53230); Phosphatidylglycerophosphatase GEP4, mitochondrial (GEP4, P38812); Protein UPS1, mitochondrial (UPS1, Q05776); Mitochondrial distribution and morphology protein 34 (MDM34, P53083); Phosphatidate cytidylyltransferase (CDS1, P38221); Mitochondrial distribution and morphology protein 35 (MDM35, O60200); Maintenance of mitochondrial morphology protein 1 (MMM1, P41800); Mitochondrial distribution and morphology protein 10 (MDM10, P18409); Mitochondrial distribution and morphology protein 12 (MDM12, Q92328); Cardiolipin synthase (CMP-forming) (CRD1, Q07560); lipase Cldp1 (CENPK1137D_3078, N1P9W4); transacylase Taz1p (CENPK1137D_1833, N1NWI7)

Metabolites:
(2E)-Hexadecenoyl-CoA; 1-MLCL(0:0/16:0/16:0/16:0); 1-palmitoylglycerol 3-phosphate; 2-MLCL(16:0/16:0/16:0/0:0); CDP-DG(14:1(11Z)/15:1(9Z)); CDP-DG(18:1(11Z)/25:0); CL(14:1(11Z)/15:1(9Z)/18:1(11Z)/25:0); Coenzyme A; Cytidine monophosphate; Cytidine triphosphate; Glycerol 3-phosphate; Glycerone phosphate; Hydrogen Ion; NADP; NADPH; PA(14:1(11Z)/15:1(9Z)); PG(16:0/16:0); PGP(16:0/16:0); Palmityl-CoA; Phosphate; Pyrophosphate; Water

References:
PMID 8196651, PMID 7961476, PMID 15210723, PMID 7476212, PMID 8789261, PMID 9169874, PMID 11544256, PMID 8196765, PMID 24374639, PMID 7608137, PMID 1332308, PMID 8972579, PMID 8203164

Pathway: Cardiolipin Biosynthesis CL(14:1(11Z)/15:1(9Z)/18:1(11Z)/25:0) (SMP0009095, PW009953)